Pathway: Metabolic pathways - Escherichia coli O18:K1 PMV-1 (ExPEC) (part 8 of 10)
KEGG pathway ecoi01100
Organism: Escherichia coli O18:K1 PMV-1 (ExPEC) (Prokaryotes > Bacteria > Enterobacteria > Escherichia)
The steps and any description are KEGG's general ones. This genome's genes are matched to them by orthology.

Further reactions:
- alpha-D-Glucose <=> beta-D-Glucose (R01602, EC 5.1.3.3). Catalysed by aldose 1-epimerase: galM, ECOPMV1_02724, ECOPMV1_04242.
- beta-D-Glucose <=> beta-D-Glucose 6-phosphate. ATP + beta-D-Glucose <=> ADP + beta-D-Glucose 6-phosphate (R01600, EC 2.7.1.2). Catalysed by glucokinase: glk.
- alpha-D-Glucose 6-phosphate <=> alpha-D-Glucose. Protein N(pi)-phospho-L-histidine + D-Glucose <=> Protein histidine + alpha-D-Glucose 6-phosphate (R02738, EC 2.7.1.199). Catalysed by sugar PTS system EIIA component: crr (ECOPMV1_02620); glucose PTS system EIICB or EIICBA component: ptsG_2 (ECOPMV1_01180); maltose/glucose PTS system EIICB component: ptsG_3 (ECOPMV1_01716), glcB_1 (ECOPMV1_03102); glucose PTS system EIICBA or EIICB component: ptsG_4 (ECOPMV1_04172).
- CTP <=> CMP. CTP + H2O <=> CMP + Diphosphate (R00515, EC 3.6.1.65, 3.6.1.9, 3.6.1.-). Catalysed by nucleoside triphosphate diphosphatase: mazG; nucleoside triphosphate pyrophosphatase: yhdE (ECOPMV1_03551); (d)CTP diphosphatase: nudG (ECOPMV1_01857).
- CMP <=> Cytosine. CMP + H2O <=> Cytosine + D-Ribose 5-phosphate (R00510, EC 3.2.2.10). Catalysed by pyrimidine/purine-5'-nucleotide nucleosidase: ygdH.
- CMP <=> Cytidine. CMP + H2O <=> Cytidine + Orthophosphate (R00511, EC 3.1.3.5, 3.1.3.-). Catalysed by 5'-nucleotidase: nagD; 5'/3'-nucleotidase: surE; pyrimidine 5'-nucleotidase: yjjG (ECOPMV1_04833); 5'-nucleotidase / UDP-sugar diphosphatase: ushA.
- Cytidine <=> Uridine. Cytidine + H2O <=> Uridine + Ammonia (R01878, EC 3.5.4.5). Catalysed by cytidine deaminase: cdd (ECOPMV1_02304).
- Uridine <=> Uracil. Uridine + H2O <=> Uracil + D-Ribose (R01080, EC 3.2.2.8). Catalysed by pyrimidine-specific ribonucleoside hydrolase: rihA (ECOPMV1_00661); ribosylpyrimidine nucleosidase: rihB (ECOPMV1_02322); non-specific riboncleoside hydrolase: rihC (ECOPMV1_00028).
- Uracil <=> Cytosine. Cytosine + H2O <=> Uracil + Ammonia (R00974, EC 3.5.4.1). Catalysed by cytosine/creatinine deaminase: codA (ECOPMV1_00343).
- Uracil <=> Pseudouridine 5'-phosphate. Uracil + D-Ribose 5-phosphate <=> Pseudouridine 5'-phosphate + H2O (R01055, EC 4.2.1.70). Catalysed by pseudouridylate synthase: psuG (ECOPMV1_02325).
- Cytidine <=> Cytosine. Cytidine + H2O <=> Cytosine + D-Ribose (R02137, EC 3.2.2.8). Catalysed by pyrimidine-specific ribonucleoside hydrolase: rihA; ribosylpyrimidine nucleosidase: rihB; non-specific riboncleoside hydrolase: rihC.
- Cytidine <=> Cytosine. Cytidine + Orthophosphate <=> Cytosine + alpha-D-Ribose 1-phosphate (R02296, EC 2.4.2.2). Catalysed by purine/pyrimidine-nucleoside phosphorylase: ECOPMV1_00378.
- CMP <=> Cytidine. ATP + Cytidine <=> ADP + CMP (R00513, EC 2.7.1.48). Catalysed by uridine kinase: udk (ECOPMV1_02224).
- CMP <=> Cytidine. UTP + Cytidine <=> UDP + CMP (R00516). Catalysed by uridine kinase: udk.
- CMP <=> Cytidine. GTP + Cytidine <=> GDP + CMP (R00517, EC 2.7.1.48). Catalysed by uridine kinase: udk.
- CMP <=> Cytidine. dATP + Cytidine <=> dADP + CMP (R01548). Catalysed by uridine kinase: udk.
- CMP <=> Cytidine. dGTP + Cytidine <=> dGDP + CMP (R02091). Catalysed by uridine kinase: udk.
- CMP <=> Cytidine. dCTP + Cytidine <=> dCDP + CMP (R02371). Catalysed by uridine kinase: udk.
- CMP <=> Cytidine. dUTP + Cytidine <=> dUDP + CMP (R02372). Catalysed by uridine kinase: udk.
- CDP <=> CMP. ATP + CMP <=> ADP + CDP (R00512, EC 2.7.4.25). Catalysed by CMP/dCMP kinase: cmk (ECOPMV1_00947).
- dCTP <=> dCMP. dCTP + H2O <=> dCMP + Diphosphate (R01668, EC 3.6.1.65). Catalysed by (d)CTP diphosphatase: nudG.
- dCTP <=> dUTP. dCTP + H2O <=> dUTP + Ammonia (R02325, EC 3.5.4.13). Catalysed by dCTP deaminase: dcd (ECOPMV1_02223).
- dUDP <=> dUMP. ATP + dUMP <=> ADP + dUDP (R02098, EC 2.7.4.9). Catalysed by dTMP kinase: tmk.
- dUTP <=> UTP. UTP + Formate <=> dUTP + CO2 + H2O (R11635, EC 1.1.98.6). Catalysed by ribonucleoside-triphosphate reductase (formate): nrdD.
- CTP <=> dCTP. CTP + Formate <=> dCTP + CO2 + H2O (R11636, EC 1.1.98.6). Catalysed by ribonucleoside-triphosphate reductase (formate): nrdD.
- L-Serine <=> D-Serine (R00589, EC 5.1.1.10). Catalysed by amino-acid racemase: ygeA.
- D-Serine <=> Pyruvate. D-Serine <=> Pyruvate + Ammonia (R00221, EC 4.3.1.18). Catalysed by D-serine dehydratase: dsdA (ECOPMV1_02570).
- L-Serine <=> Dehydroalanine. L-Serine <=> Dehydroalanine + H2O (R00590, EC 4.3.1.17). Catalysed by L-serine dehydratase: sdaA, sdaB, tdcG.
- L-Serine <=> 5,10-Methylenetetrahydromethanopterin. L-Serine + 5,6,7,8-Tetrahydromethanopterin <=> 5,10-Methylenetetrahydromethanopterin + Glycine + H2O (R09099, EC 2.1.2.1). Catalysed by glycine hydroxymethyltransferase: glyA.
- D-Glycerate <=> 2-Hydroxy-3-oxopropanoate. D-Glycerate + NAD+ <=> 2-Hydroxy-3-oxopropanoate + NADH + H+ (R01745, EC 1.1.1.60). Catalysed by 2-hydroxy-3-oxopropionate reductase: garR_1 (ECOPMV1_00497), garR_3 (ECOPMV1_03435), garR_5 (ECOPMV1_04781).
- D-Glycerate <=> 2-Hydroxy-3-oxopropanoate. D-Glycerate + NADP+ <=> 2-Hydroxy-3-oxopropanoate + NADPH + H+ (R01747, EC 1.1.1.60). Catalysed by 2-hydroxy-3-oxopropionate reductase: garR_1, garR_3, garR_5.
- Chitin <=> N-Acetyl-D-glucosamine. Chitin + H2O <=> N-Acetyl-D-glucosamine + Chitin (R01206, EC 3.2.1.14). Catalysed by bifunctional chitinase/lysozyme: chiA (ECOPMV1_03649).
- Chitin <=> Chitobiose. Chitin + H2O <=> Chitobiose + Chitin (R02334, EC 3.2.1.14). Catalysed by bifunctional chitinase/lysozyme: chiA.
- Chitobiose <=> N-Acetyl-D-glucosamine. Chitobiose + H2O <=> 2 N-Acetyl-D-glucosamine (R00022, EC 3.2.1.52). Catalysed by beta-N-acetylhexosaminidase: nagZ (ECOPMV1_01186).
- Uroporphyrinogen I <=> Coproporphyrinogen I. Uroporphyrinogen I <=> Coproporphyrinogen I + 4 CO2 (R04972, EC 4.1.1.37). Catalysed by uroporphyrinogen decarboxylase: hemE.
- Heme <=> Heme O. Heme + H2O + trans,trans-Farnesyl diphosphate <=> Heme O + Diphosphate (R07411, EC 2.5.1.141). Catalysed by heme o synthase: cyoE (ECOPMV1_00414).
- Hydroxyproline <=> L-1-Pyrroline-3-hydroxy-5-carboxylate. Hydroxyproline + NAD+ <=> L-1-Pyrroline-3-hydroxy-5-carboxylate + NADH + H+ (R03291, EC 1.5.1.2). Catalysed by pyrroline-5-carboxylate reductase: proC.
- Hydroxyproline <=> L-1-Pyrroline-3-hydroxy-5-carboxylate. Hydroxyproline + NADP+ <=> L-1-Pyrroline-3-hydroxy-5-carboxylate + NADPH + H+ (R03293, EC 1.5.1.2). Catalysed by pyrroline-5-carboxylate reductase: proC.
- alpha-D-Ribose 1-phosphate <=> D-Ribose 5-phosphate (R01057, EC 5.4.2.2, 5.4.2.7). Catalysed by phosphoglucomutase: pgm; phosphopentomutase: yhfW (ECOPMV1_03686), deoB (ECOPMV1_04843).
- UMP <=> UTP. UTP + H2O <=> UMP + Diphosphate (R00662, EC 3.6.1.9, 3.6.1.-). Catalysed by nucleoside triphosphate diphosphatase: mazG; nucleoside triphosphate pyrophosphatase: yhdE; UTP pyrophosphatase: ECOPMV1_03401.
- UMP <=> Uridine. UMP + H2O <=> Uridine + Orthophosphate (R00963, EC 3.1.3.5, 3.1.3.-). Catalysed by 5'-nucleotidase: nagD; 5'/3'-nucleotidase: surE; pyrimidine 5'-nucleotidase: yjjG; 5'-nucleotidase / UDP-sugar diphosphatase: ushA.
- UMP <=> Uracil. UMP + Diphosphate <=> Uracil + 5-Phospho-alpha-D-ribose 1-diphosphate (R00966, EC 2.4.2.9). Catalysed by uracil phosphoribosyltransferase: upp (ECOPMV1_02679).
- UMP <=> Uridine. UTP + Uridine <=> UDP + UMP (R00967). Catalysed by uridine kinase: udk.
- UMP <=> Uridine. GTP + Uridine <=> GDP + UMP (R00968, EC 2.7.1.48). Catalysed by uridine kinase: udk.
- UMP <=> Uridine. ITP + Uridine <=> IDP + UMP (R00970). Catalysed by uridine kinase: udk.
- UMP <=> Uridine. dGTP + Uridine <=> dGDP + UMP (R01880). Catalysed by uridine kinase: udk.
- UMP <=> Uridine. dTTP + Uridine <=> dTDP + UMP (R02097). Catalysed by uridine kinase: udk.
- UMP <=> Uridine. dCTP + Uridine <=> dCDP + UMP (R02327). Catalysed by uridine kinase: udk.
- UMP <=> Uridine. dUTP + Uridine <=> dUDP + UMP (R02332). Catalysed by uridine kinase: udk.
- UMP <=> Uracil. UMP + H2O <=> Uracil + D-Ribose 5-phosphate (R12955, EC 3.2.2.10). Catalysed by pyrimidine/purine-5'-nucleotide nucleosidase: ygdH.
- Riboflavin <=> FMN. FMN + H2O <=> Riboflavin + Orthophosphate (R00548, EC 3.1.3.102, 3.1.3.2). Catalysed by 4-phytase / acid phosphatase: appA_1 (ECOPMV1_01011); acid phosphatase (class B): aphA (ECOPMV1_04506); FMN hydrolase / 5-amino-6-(5-phospho-D-ribitylamino)uracil phosphatase: ybjI; FMN hydrolase / 5-amino-6-(5-phospho-D-ribitylamino)uracil phosphatase: ECOPMV1_04150.
- Thiamin diphosphate <=> Thiamin monophosphate. Thiamin diphosphate + H2O <=> Thiamin monophosphate + Orthophosphate (R00615, EC 3.6.1.-). Catalysed by ribosome biogenesis GTPase / thiamine phosphate phosphatase: rsgA.
- Thiamin diphosphate <=> Thiamin triphosphate. Thiamin diphosphate + ADP <=> Thiamin triphosphate + AMP (R11319, EC 2.7.4.3). Catalysed by adenylate kinase: adk.
- Inositol 1-phosphate <=> myo-Inositol. Inositol 1-phosphate + H2O <=> myo-Inositol + Orthophosphate (R01185, EC 3.1.3.25). Catalysed by myo-inositol-1(or 4)-monophosphatase: suhB.
- Menaquinone <=> Menaquinol. Menaquinone + H+ + NADH <=> Menaquinol + NAD+ (R02964, EC 1.6.5.2). Catalysed by NAD(P)H dehydrogenase (quinone): wrbA_1 (ECOPMV1_01025), wrbA_2 (ECOPMV1_03000); NAD(P)H dehydrogenase (quinone): qorB (ECOPMV1_04683).
- 2-Polyprenyl-6-methoxyphenol <=> 2-Polyprenyl-6-methoxy-1,4-benzoquinone. 2-Polyprenyl-6-methoxyphenol + Oxygen <=> 2-Polyprenyl-6-methoxy-1,4-benzoquinone + H2O (R08773, EC 1.14.13.-). Catalysed by 2-octaprenyl-6-methoxyphenol hydroxylase: ubiH.
- 2-Polyprenyl-6-methoxy-1,4-benzoquinone <=> 2-Polyprenyl-3-methyl-6-methoxy-1,4-benzoquinone. 2-Polyprenyl-6-methoxy-1,4-benzoquinone + S-Adenosyl-L-methionine <=> 2-Polyprenyl-3-methyl-6-methoxy-1,4-benzoquinone + S-Adenosyl-L-homocysteine (R08774). Catalysed by demethylmenaquinone methyltransferase / 2-methoxy-6-polyprenyl-1,4-benzoquinol methylase: ubiE.
- 2-Polyprenyl-3-methyl-6-methoxy-1,4-benzoquinone <=> 2-Polyprenyl-3-methyl-5-hydroxy-6-methoxy-1,4-benzoquinone. 2-Polyprenyl-3-methyl-6-methoxy-1,4-benzoquinone + Reduced acceptor + Oxygen <=> 2-Polyprenyl-3-methyl-5-hydroxy-6-methoxy-1,4-benzoquinone + Acceptor + H2O (R08775, EC 1.14.13.-). Catalysed by 3-demethoxyubiquinol 3-hydroxylase: ubiF_1.
- Links Ubiquinol and Ubiquinone. 2 Ubiquinol + Oxygen + 4 H+ <=> 2 Ubiquinone + 2 H2O + 4 H+ (R11325, EC 7.1.1.7). Catalysed by cytochrome bd ubiquinol oxidase subunit I: cydA (ECOPMV1_00735), appC (ECOPMV1_01008); cytochrome bd ubiquinol oxidase subunit II: cydB (ECOPMV1_00736), appB (ECOPMV1_01009).
- Links Ubiquinol and Ubiquinone. 2 Ubiquinol + Oxygen + 8 H+ <=> 2 Ubiquinone + 2 H2O + 8 H+ (R11335, EC 7.1.1.3). Catalysed by cytochrome o ubiquinol oxidase subunit II: cyoA (ECOPMV1_00418); cytochrome o ubiquinol oxidase subunit I: cyoB (ECOPMV1_00417).
- meso-2,6-Diaminoheptanedioate <=> UDP-N-acetylmuramoyl-L-alanyl-gamma-D-glutamyl-meso-2,6-diaminopimelate. ATP + UDP-N-acetylmuramoyl-L-alanyl-D-glutamate + meso-2,6-Diaminoheptanedioate <=> ADP + Orthophosphate + UDP-N-acetylmuramoyl-L-alanyl-gamma-D-glutamyl-meso-2,6-diaminopimelate (R02788, EC 6.3.2.13). Catalysed by UDP-N-acetylmuramoyl-L-alanyl-D-glutamate--2,6-diaminopimelate ligase: murE (ECOPMV1_00088).
- UDP-N-acetylmuramoyl-L-alanyl-gamma-D-glutamyl-meso-2,6-diaminopimelate <=> UDP-N-acetylmuramoyl-L-alanyl-D-glutamyl-6-carboxy-L-lysyl-D-alanyl-D-alanine. ATP + UDP-N-acetylmuramoyl-L-alanyl-gamma-D-glutamyl-meso-2,6-diaminopimelate + D-Alanyl-D-alanine <=> ADP + Orthophosphate + UDP-N-acetylmuramoyl-L-alanyl-D-glutamyl-6-carboxy-L-lysyl-D-alanyl-D-alanine (R04617, EC 6.3.2.10). Catalysed by UDP-N-acetylmuramoyl-tripeptide--D-alanyl-D-alanine ligase: murF (ECOPMV1_00089).
- UDP-N-acetylmuramoyl-L-alanyl-D-glutamyl-6-carboxy-L-lysyl-D-alanyl-D-alanine <=> Undecaprenyl-diphospho-N-acetylmuramoyl-L-alanyl-D-glutamyl-meso-2,6-diaminopimeloyl-D-alanyl-D-alanine. UDP-N-acetylmuramoyl-L-alanyl-D-glutamyl-6-carboxy-L-lysyl-D-alanyl-D-alanine + di-trans,poly-cis-Undecaprenyl phosphate <=> UMP + Undecaprenyl-diphospho-N-acetylmuramoyl-L-alanyl-D-glutamyl-meso-2,6-diaminopimeloyl-D-alanyl-D-alanine (R05630, EC 2.7.8.13). Catalysed by phospho-N-acetylmuramoyl-pentapeptide-transferase: mraY (ECOPMV1_00090).
- Undecaprenyl-diphospho-N-acetylmuramoyl-L-alanyl-D-glutamyl-meso-2,6-diaminopimeloyl-D-alanyl-D-alanine <=> Undecaprenyl-diphospho-N-acetylmuramoyl-(N-acetylglucosamine)-L-alanyl-D-glutamyl-meso-2,6-diaminopimeloyl-D-alanyl-D-alanine. Undecaprenyl-diphospho-N-acetylmuramoyl-L-alanyl-D-glutamyl-meso-2,6-diaminopimeloyl-D-alanyl-D-alanine + UDP-N-acetyl-alpha-D-glucosamine <=> Undecaprenyl-diphospho-N-acetylmuramoyl-(N-acetylglucosamine)-L-alanyl-D-glutamyl-meso-2,6-diaminopimeloyl-D-alanyl-D-alanine + UDP (R05032, EC 2.4.1.227). Catalysed by UDP-N-acetylglucosamine--N-acetylmuramyl-(pentapeptide) pyrophosphoryl-undecaprenol N-acetylglucosamine transferase: murG (ECOPMV1_00093).
- UDP-glucose <=> D-Glucose 1-phosphate. UDP-glucose + H2O <=> UMP + D-Glucose 1-phosphate (R00287, EC 3.6.1.9). Catalysed by nucleoside triphosphate diphosphatase: mazG.
- Sucrose <=> D-Glucose + D-Fructose. Sucrose + H2O <=> D-Fructose + D-Glucose (R00801, EC 3.2.1.20). Catalysed by alpha-glucosidase: tvaI (ECOPMV1_00389).
- alpha,alpha-Trehalose <=> D-Glucose. alpha,alpha-Trehalose + H2O <=> 2 D-Glucose (R00010, EC 3.2.1.28). Catalysed by alpha,alpha-trehalase: treA_1 (ECOPMV1_01326), treF (ECOPMV1_03851).
- UDP-glucose <=> alpha,alpha'-Trehalose 6-phosphate. UDP-glucose + alpha-D-Glucose 6-phosphate <=> UDP + alpha,alpha'-Trehalose 6-phosphate (R02737, EC 2.4.1.15). Catalysed by trehalose 6-phosphate synthase: otsA (ECOPMV1_01987).
- alpha,alpha'-Trehalose 6-phosphate <=> D-Glucose. H2O + alpha,alpha'-Trehalose 6-phosphate <=> D-Glucose + D-Glucose 6-phosphate (R00837, EC 3.2.1.93). Catalysed by trehalose-6-phosphate hydrolase: treA_2 (ECOPMV1_04708).
- alpha,alpha'-Trehalose 6-phosphate <=> alpha,alpha-Trehalose. alpha,alpha'-Trehalose 6-phosphate + H2O <=> alpha,alpha-Trehalose + Orthophosphate (R02778, EC 3.1.3.12). Catalysed by trehalose 6-phosphate phosphatase: otsB (ECOPMV1_01988).
- UDP-glucose <=> Cellulose. UDP-glucose + Cellulose <=> UDP + Cellulose (R02889, EC 2.4.1.12). Catalysed by cellulose synthase (UDP-forming): bcsA (ECOPMV1_03865).
- Cellobiose <=> D-Glucose. Cellobiose + H2O <=> 2 D-Glucose (R00306, EC 3.2.1.21). Catalysed by beta-glucosidase: bglX.
- Cellodextrin <=> Cellobiose. Cellodextrin + (n-2) H2O <=> (n-2) D-Glucose + Cellobiose (R02887, EC 3.2.1.21). Catalysed by beta-glucosidase: bglX.
- beta-D-Glucoside <=> D-Glucose. beta-D-Glucoside + H2O <=> D-Glucose + ROH (R03527, EC 3.2.1.21). Catalysed by beta-glucosidase: bglX.
- D-Glucarate <=> 5-Dehydro-4-deoxy-D-glucarate. D-Glucarate <=> 5-Dehydro-4-deoxy-D-glucarate + H2O (R02752, EC 4.2.1.40). Catalysed by glucarate dehydratase: gudD (ECOPMV1_03043).
- 5-Dehydro-4-deoxy-D-glucarate <=> 2-Hydroxy-3-oxopropanoate. 5-Dehydro-4-deoxy-D-glucarate <=> Pyruvate + 2-Hydroxy-3-oxopropanoate (R02754, EC 4.1.2.20). Catalysed by 2-dehydro-3-deoxyglucarate aldolase: garL.
- D-Glucarate <=> 2-Dehydro-3-deoxy-D-glucarate. D-Glucarate <=> 2-Dehydro-3-deoxy-D-glucarate + H2O (R08056, EC 4.2.1.40). Catalysed by glucarate dehydratase: gudD.
- L-Gulonate <=> D-Fructuronate. L-Gulonate + NAD+ <=> D-Fructuronate + NADH + H+ (R10848, EC 1.1.1.380). Catalysed by L-gulonate 5-dehydrogenase: tdh_1 (ECOPMV1_01675).
- 3-Dehydro-L-gulonate <=> (4R,5S)-4,5,6-Trihydroxy-2,3-dioxohexanoate. 3-Dehydro-L-gulonate + NAD+ <=> (4R,5S)-4,5,6-Trihydroxy-2,3-dioxohexanoate + NADH + H+ (R02637, EC 1.1.1.130). Catalysed by 3-dehydro-L-gulonate 2-dehydrogenase: dlgD (ECOPMV1_03913).
- 3-Dehydro-L-gulonate <=> (4R,5S)-4,5,6-Trihydroxy-2,3-dioxohexanoate. 3-Dehydro-L-gulonate + NADP+ <=> (4R,5S)-4,5,6-Trihydroxy-2,3-dioxohexanoate + NADPH + H+ (R02639, EC 1.1.1.130). Catalysed by 3-dehydro-L-gulonate 2-dehydrogenase: dlgD.
- 3-Dehydro-L-gulonate <=> 3-Dehydro-L-gulonate 6-phosphate. 3-Dehydro-L-gulonate + ATP <=> 3-Dehydro-L-gulonate 6-phosphate + ADP (R07127, EC 2.7.1.53). Catalysed by L-xylulokinase: lyx (ECOPMV1_03919).
- L-Xylulose <=> L-Xylulose 5-phosphate. ATP + L-Xylulose <=> ADP + L-Xylulose 5-phosphate (R01901, EC 2.7.1.53). Catalysed by L-xylulokinase: lyx.
- L-Xylulose <=> L-Xylulose 1-phosphate. ATP + L-Xylulose <=> ADP + L-Xylulose 1-phosphate (R01902, EC 2.7.1.5). Catalysed by rhamnulokinase: rhaB (ECOPMV1_04264).
- L-Xylulose 1-phosphate <=> Glycolaldehyde. L-Xylulose 1-phosphate <=> Glycerone phosphate + Glycolaldehyde (R01785, EC 4.1.2.19). Catalysed by rhamnulose-1-phosphate aldolase: rhaD (ECOPMV1_04262).
- L-Arabinose <=> L-Ribulose (R01761, EC 5.3.1.4). Catalysed by L-arabinose isomerase: araA (ECOPMV1_00063).
- O-Succinyl-L-homoserine <=> 2-Oxobutanoate. O-Succinyl-L-homoserine + H2O <=> 2-Oxobutanoate + Succinate + Ammonia (R00999, EC 2.5.1.48). Catalysed by cystathionine gamma-synthase: metB.
- O-Succinyl-L-homoserine <=> L-Homocysteine. O-Succinyl-L-homoserine + Hydrogen sulfide <=> L-Homocysteine + Succinate (R01288, EC 2.5.1.48). Catalysed by cystathionine gamma-synthase: metB.
- 3-Hydroxyanthranilate <=> Cinnavalininate. 2 3-Hydroxyanthranilate + 4 Oxygen <=> Cinnavalininate + 2 Superoxide + 2 Hydrogen peroxide + 2 H+ (R02670, EC 1.11.1.21, 1.11.1.6). Catalysed by catalase: katE (ECOPMV1_01830); catalase-peroxidase: katG.
- Nicotinate D-ribonucleotide <=> Nicotinate. Nicotinate D-ribonucleotide + Diphosphate + ADP + Orthophosphate <=> Nicotinate + 5-Phospho-alpha-D-ribose 1-diphosphate + ATP + H2O + H+ (R01724, EC 6.3.4.21). Catalysed by nicotinate phosphoribosyltransferase: pncB (ECOPMV1_00968).
- Nicotinate <=> Nicotinamide. Nicotinamide + H2O <=> Nicotinate + Ammonia (R01268, EC 3.5.1.19). Catalysed by nicotinamidase/pyrazinamidase: ECOPMV1_01865.
- Nicotinate D-ribonucleotide <=> Deamino-NAD+. Deamino-NAD+ + H2O <=> AMP + Nicotinate D-ribonucleotide (R03004, EC 3.6.1.22, 3.6.1.9). Catalysed by NAD+ diphosphatase: nudC (ECOPMV1_02792); nucleoside triphosphate diphosphatase: mazG.
- Nicotinate D-ribonucleotide <=> Nicotinate D-ribonucleoside. Nicotinate D-ribonucleotide + H2O <=> Nicotinate D-ribonucleoside + Orthophosphate (R03346, EC 3.1.3.5). Catalysed by 5'-nucleotidase: nagD; 5'/3'-nucleotidase: surE; 5'-nucleotidase / UDP-sugar diphosphatase: ushA.
- Nicotinate D-ribonucleoside <=> Nicotinate. Nicotinate D-ribonucleoside + Orthophosphate <=> Nicotinate + alpha-D-Ribose 1-phosphate + H+ (R02295, EC 2.4.2.1). Catalysed by purine-nucleoside phosphorylase: xapA; purine-nucleoside phosphorylase: deoD.
- NAD+ <=> NADP+. ATP + NAD+ <=> ADP + NADP+ (R00104, EC 2.7.1.23). Catalysed by NAD+ kinase: ppnK (ECOPMV1_02844).
- NAD+ <=> NADP+. NADPH + NAD+ <=> NADP+ + NADH (R00112, EC 1.6.1.1). Catalysed by NAD(P) transhydrogenase: sthA (ECOPMV1_04368).
- NAD+ <=> Nicotinamide. NAD+ + Histone N6-acetyl-L-lysine + H2O <=> Nicotinamide + Histone-L-lysine + O-Acetyl-ADP-ribose + H+ (R10633, EC 2.3.1.286). Catalysed by NAD-dependent protein deacetylase/lipoamidase: cobB (ECOPMV1_01199).
- NAD+ <=> Nicotinamide. NAD+ + Protein N6-acetyl-L-lysine + H2O <=> Nicotinamide + Protein lysine + O-Acetyl-ADP-ribose + H+ (R10634, EC 2.3.1.286). Catalysed by NAD-dependent protein deacetylase/lipoamidase: cobB.
- NAD+ <=> NADP+. NADPH + NAD+ + H+ <=> NADP+ + NADH + H+ (R13176, EC 7.1.1.1). Catalysed by proton-translocating NAD(P)+ transhydrogenase subunit alpha: pntA (ECOPMV1_01698); proton-translocating NAD(P)+ transhydrogenase subunit beta: pntB (ECOPMV1_01697).
- dGDP <=> dGTP. dGTP + Pyruvate <=> dGDP + Phosphoenolpyruvate (R01858, EC 2.7.1.40). Catalysed by pyruvate kinase: pykF_1, pykA.
- dGDP <=> dGMP. ATP + dGMP <=> ADP + dGDP (R02090, EC 2.7.4.8). Catalysed by guanylate kinase: gmk.
- dCDP <=> dCMP. ATP + dCMP <=> ADP + dCDP (R01665, EC 2.7.4.25). Catalysed by CMP/dCMP kinase: cmk.
- 2-(alpha-D-Mannosyl)-3-phosphoglycerate <=> 2-O-(alpha-D-Mannosyl)-D-glycerate. 2-(alpha-D-Mannosyl)-3-phosphoglycerate + H2O <=> 2-O-(alpha-D-Mannosyl)-D-glycerate + Orthophosphate (R05790, EC 3.1.3.70). Catalysed by mannosyl-3-phosphoglycerate phosphatase: yedP (ECOPMV1_02044).
- L-Galactonate <=> D-Tagaturonate. L-Galactonate + NAD+ <=> D-Tagaturonate + NADH + H+ (R12146, EC 1.1.1.414). Catalysed by L-galactonate 5-dehydrogenase: tdh_5 (ECOPMV1_04815).
- L-Alanine <=> D-Alanine (R00401, EC 5.1.1.1). Catalysed by alanine racemase: dadX (ECOPMV1_01314), alr (ECOPMV1_04493).
- Formate <=> CO2. Formate + NAD+ <=> H+ + CO2 + NADH (R00519, EC 1.17.1.9). Catalysed by formate dehydrogenase iron-sulfur subunit: fdoH (ECOPMV1_04255); formate dehydrogenase subunit gamma: fdoI (ECOPMV1_04254).
- Formyl-CoA <=> Oxalyl-CoA. Oxalyl-CoA <=> Formyl-CoA + CO2 (R01908, EC 4.1.1.8). Catalysed by oxalyl-CoA decarboxylase: oxc (ECOPMV1_02577).
- Formyl-CoA + Oxalate <=> Oxalyl-CoA + Formate. Formyl-CoA + Oxalate <=> Formate + Oxalyl-CoA (R07290, EC 2.8.3.16). Catalysed by formyl-CoA transferase: frc_2 (ECOPMV1_02578).
- L-Citrulline <=> L-Arginine. L-Arginine + H2O <=> L-Citrulline + Ammonia (R00552, EC 3.5.3.6). Catalysed by arginine deiminase: arcA_1 (ECOPMV1_04720).
- L-Arginine <=> D-Arginine (R00567, EC 5.1.1.10). Catalysed by amino-acid racemase: ygeA.
- Indole <=> L-Tryptophan. L-Tryptophan + H2O <=> Indole + Pyruvate + Ammonia (R00673, EC 4.1.99.1). Catalysed by tryptophanase: tnaA (ECOPMV1_04046).
- Indole <=> L-Tryptophan. L-Serine + Indole <=> L-Tryptophan + H2O (R00674, EC 4.2.1.20). Catalysed by tryptophan synthase alpha chain: trpA; tryptophan synthase beta chain: trpB.
- 3-Dehydroshikimate <=> Shikimate. Shikimate + NAD+ <=> 3-Dehydroshikimate + NADH + H+ (R06847, EC 1.1.1.282). Catalysed by quinate/shikimate dehydrogenase: ydiB.
- Pyridoxal phosphate <=> Pyridoxamine phosphate. Pyridoxamine phosphate + H2O + Oxygen <=> Pyridoxal phosphate + Ammonia + Hydrogen peroxide (R00277, EC 1.4.3.5). Catalysed by pyridoxamine 5'-phosphate oxidase: pdxH.
- Pyridoxamine phosphate <=> Pyridoxamine. ATP + Pyridoxamine <=> ADP + Pyridoxamine phosphate (R02493, EC 2.7.1.35). Catalysed by pyridoxine kinase: pdxY, pdxK.
- D-Glucono-1,5-lactone <=> D-Glucose. D-Glucose + Ubiquinone <=> D-Glucono-1,5-lactone + Ubiquinol (R06620, EC 1.1.5.2). Catalysed by quinoprotein glucose dehydrogenase: gcd (ECOPMV1_00130).
- D-Gluconic acid <=> 6-Phospho-D-gluconate. ATP + D-Gluconic acid <=> ADP + 6-Phospho-D-gluconate (R01737, EC 2.7.1.12). Catalysed by gluconokinase: gntK_1 (ECOPMV1_03752), gntK_2 (ECOPMV1_04736).
- 2-Dehydro-3-deoxy-D-gluconate <=> (4S)-4,6-Dihydroxy-2,5-dioxohexanoate. 2-Dehydro-3-deoxy-D-gluconate + NAD+ <=> (4S)-4,6-Dihydroxy-2,5-dioxohexanoate + NADH + H+ (R01542, EC 1.1.1.127). Catalysed by 2-dehydro-3-deoxy-D-gluconate 5-dehydrogenase: kduD_2 (ECOPMV1_03132).
- O-Phospho-L-serine <=> L-Cysteine. O-Phospho-L-serine + Hydrogen sulfide <=> L-Cysteine + Orthophosphate (R07274, EC 2.5.1.47). Catalysed by cysteine synthase: cysK.
- Thiamine <=> Thiamin monophosphate. ATP + Thiamine <=> ADP + Thiamin monophosphate (R02134, EC 2.7.1.89). Catalysed by thiamine kinase: thiK (ECOPMV1_01185).
- Thymine <=> Thymidine. Thymidine + Orthophosphate <=> Thymine + 2-Deoxy-D-ribose 1-phosphate (R01570, EC 2.4.2.2, 2.4.2.4). Catalysed by thymidine phosphorylase: deoA (ECOPMV1_04842); purine/pyrimidine-nucleoside phosphorylase: ECOPMV1_00378.
- Thymidine <=> dTMP. ATP + Thymidine <=> ADP + dTMP (R01567, EC 2.7.1.21). Catalysed by thymidine kinase: tdk (ECOPMV1_01370).
- dTTP <=> dTMP. dTTP + H2O <=> dTMP + Diphosphate (R11323, EC 3.6.1.9, 3.6.1.-). Catalysed by nucleoside triphosphate diphosphatase: mazG; nucleoside triphosphate pyrophosphatase: yhdE.
- dTMP <=> Thymine. dTMP + H2O <=> Thymine + 2-Deoxy-D-ribose 1-phosphate (R12956, EC 3.2.2.10). Catalysed by pyrimidine/purine-5'-nucleotide nucleosidase: ygdH.
- Thymidine <=> dTMP. dTMP + H2O <=> Thymidine + Orthophosphate (R01569, EC 3.1.3.5, 3.1.3.89, 3.1.3.-). Catalysed by 5'-nucleotidase: nagD; 5'/3'-nucleotidase: surE; 5'-nucleotidase: ECOPMV1_00523, ECOPMV1_04437; 5'-deoxynucleotidase: yfbR; pyrimidine 5'-nucleotidase: yjjG; 5'-nucleotidase / UDP-sugar diphosphatase: ushA.
- 7,8-Diaminononanoate <=> 8-Amino-7-(carboxyamino)nonanoate. 7,8-Diaminononanoate + CO2 <=> 8-Amino-7-(carboxyamino)nonanoate (R12933, EC 6.3.3.3). Catalysed by dethiobiotin synthetase: bioD1_1, bioD1_2.
- 3-Hydroxypimeloyl-CoA <=> 3-Oxopimeloyl-CoA. 3-Hydroxypimeloyl-CoA + NAD+ <=> 3-Oxopimeloyl-CoA + NADH + H+ (R05305, EC 1.1.1.35). Catalysed by 3-hydroxyacyl-CoA dehydrogenase / enoyl-CoA hydratase / 3-hydroxybutyryl-CoA epimerase: fadJ; 3-hydroxyacyl-CoA dehydrogenase / enoyl-CoA hydratase / 3-hydroxybutyryl-CoA epimerase / enoyl-CoA isomerase: fadB.
- 3-Oxopimeloyl-CoA <=> Glutaryl-CoA. 3-Oxopimeloyl-CoA + CoA <=> Glutaryl-CoA + Acetyl-CoA (R05586, EC 2.3.1.16). Catalysed by acetyl-CoA acyltransferase: fadI, fadA.
- Biotin <=> Biotinyl-5'-AMP. ATP + Biotin <=> Diphosphate + Biotinyl-5'-AMP (R01074, EC 6.3.4.15). Catalysed by BirA family transcriptional regulator, biotin operon repressor / biotin---[acetyl-CoA-carboxylase] ligase: birA (ECOPMV1_02816).
- Biotinyl-5'-AMP <=> Holo-[carboxylase]. Biotinyl-5'-AMP + Apo-[carboxylase] <=> AMP + Holo-[carboxylase] (R05145, EC 6.3.4.15). Catalysed by BirA family transcriptional regulator, biotin operon repressor / biotin---[acetyl-CoA-carboxylase] ligase: birA.
- Allantoate <=> (S)-Ureidoglycine. Allantoate + H2O <=> (S)-Ureidoglycine + Ammonia + CO2 (R02423, EC 3.5.3.9). Catalysed by allantoate deiminase: allC (ECOPMV1_00504).
- (S)-Ureidoglycine <=> (S)-Ureidoglycolate. (S)-Ureidoglycine + H2O <=> (S)-Ureidoglycolate + Ammonia (R05554, EC 3.5.3.26). Catalysed by (S)-ureidoglycine aminohydrolase: ylbA (ECOPMV1_00503).
- (S)-Ureidoglycolate <=> Urea. (S)-Ureidoglycolate <=> Glyoxylate + Urea (R00776, EC 4.3.2.3). Catalysed by ureidoglycolate lyase: allA (ECOPMV1_00493).
- HCO3- <=> CO2. HCO3- + H+ <=> CO2 + H2O (R10092, EC 4.2.1.1). Catalysed by carbonic anhydrase: can (ECOPMV1_00132).
- (S)-Ureidoglycolate <=> Oxalureate. (S)-Ureidoglycolate + NAD+ <=> Oxalureate + NADH + H+ (R02935, EC 1.1.1.350). Catalysed by ureidoglycolate dehydrogenase (NAD+): allD_1 (ECOPMV1_00505).
- (S)-Ureidoglycolate <=> Oxalureate. (S)-Ureidoglycolate + NADP+ <=> Oxalureate + NADPH + H+ (R02936, EC 1.1.1.154). Catalysed by ureidoglycolate dehydrogenase (NAD+): allD_1.
- Starch <=> Dextrin. Starch <=> Dextrin + Maltose (R02112, EC 3.2.1.1). Catalysed by alpha-amylase: amyS (ECOPMV1_02017), malS (ECOPMV1_03909).
- Maltodextrin <=> Maltose. Maltodextrin + H2O <=> Maltose (R11262, EC 3.2.1.1). Catalysed by alpha-amylase: amyS, malS.
- Maltose <=> D-Glucose. Maltose + H2O <=> 2 D-Glucose (R00028, EC 3.2.1.20). Catalysed by alpha-glucosidase: tvaI.
- Maltose <=> D-Glucose. Amylose + n D-Glucose <=> n Maltose (R05196, EC 2.4.1.25). Catalysed by 4-alpha-glucanotransferase: malQ.
- Tetrahydrobiopterin <=> 7,8-Dihydrobiopterin. Tetrahydrobiopterin + NADP+ <=> 7,8-Dihydrobiopterin + NADPH + H+ (R11765, EC 1.5.1.3). Catalysed by dihydrofolate reductase: folA.
- O-Acetyl-L-serine <=> S-Sulfo-L-cysteine. O-Acetyl-L-serine + Thiosulfate <=> S-Sulfo-L-cysteine + Acetate (R03132, EC 2.5.1.144). Catalysed by S-sulfo-L-cysteine synthase (O-acetyl-L-serine-dependent): cysM (ECOPMV1_02623).
- Naringenin <=> Naringenin 7-O-beta-D-glucoside. Naringenin 7-O-beta-D-glucoside + H2O <=> Naringenin + beta-D-Glucose (R13081, EC 3.2.1.21). Catalysed by beta-glucosidase: bglX.
- N-Acetylneuraminate <=> N-Acetyl-D-mannosamine. N-Acetylneuraminate <=> N-Acetyl-D-mannosamine + Pyruvate (R01811, EC 4.1.3.3). Catalysed by N-acetylneuraminate lyase: nanA (ECOPMV1_03530).
